Pathway: Streptomycin biosynthesis - Shewanella sp. H8
KEGG pathway sheh00521
Organism: Shewanella sp. H8 (Prokaryotes > Bacteria > other Gammaproteobacteria > Shewanella)
Derived from the reference map by orthology, which does not show that the pathway is active here.
Class: Metabolism > Biosynthesis of other secondary metabolites

dTDP-L-Rha biosynthesis, Glc-1P => dTDP-L-Rha (module M00793, complete in this genome):
Step 1: D-Glucose 1-phosphate => dTDP-glucose. dTTP + D-Glucose 1-phosphate <=> Diphosphate + dTDP-glucose (R02328, EC 2.7.7.24). Catalysed by glucose-1-phosphate thymidylyltransferase: rfbA (ABIS04_05335).
Step 2: dTDP-glucose => dTDP-4-oxo-6-deoxy-D-glucose. dTDP-glucose <=> dTDP-4-oxo-6-deoxy-D-glucose + H2O (R06513, EC 4.2.1.46). Catalysed by dTDP-glucose 4,6-dehydratase: rfbB (ABIS04_05330).
Step 3: dTDP-4-oxo-6-deoxy-D-glucose <=> dTDP-4-dehydro-beta-L-rhamnose (R06514, EC 5.1.3.13). Catalysed by dTDP-4-dehydrorhamnose 3,5-epimerase: rfbC (ABIS04_05345), rfbC (ABIS04_05380).
Step 4: dTDP-4-dehydro-beta-L-rhamnose => dTDP-L-rhamnose. dTDP-L-rhamnose + NADP+ <=> dTDP-4-dehydro-beta-L-rhamnose + NADPH + H+ (R02777, EC 1.1.1.133). Catalysed by dTDP-4-dehydrorhamnose reductase: rfbD (ABIS04_05340), rfbD (ABIS04_05375).

Further reactions:
- D-Glucose 1-phosphate <=> D-Glucose 6-phosphate (R08639, EC 5.4.2.2). Catalysed by phosphoglucomutase: pgm (ABIS04_09915).
- 1D-myo-Inositol 3-phosphate => myo-Inositol. 1D-myo-Inositol 3-phosphate + H2O <=> myo-Inositol + Orthophosphate (R01187, EC 3.1.3.25). Catalysed by myo-inositol-1(or 4)-monophosphatase: suhB (ABIS04_07325).

Modules complete in this genome:
- dTDP-L-Rha biosynthesis, Glc-1P => dTDP-L-Rha (M00793)
